One subsystem of AGORA 1.03 Clostridium sp. SY8519, a genome-scale metabolic model of Clostridium sp. SY8519: 148 reactions and 14 genes.

- 14-methyl-hexa-decanoyl-ACP + CoA <-> acyl carrier protein + fa12coa,Anteiso-C17:0 CoA Anteisoheptadecanoyl-CoA in the cytosol. 14-methyl-hexa-decanoyl-ACP[acyl-carrier-protein] transferase, encoded by 1042156.7.peg.366.
- 2-methylbutanoyl-CoA(4-) + acyl carrier protein <-> 2-methylbutanoyl-ACP,2-methylbutyryl-ACP + CoA in the cytosol. 2-methylbutanoyl-CoA[acyl-carrier-protein] transferase, encoded by 1042156.7.peg.366.
- 12-methyl-tetra-decanoyl-ACP + CoA <-> acyl carrier protein + fa4coa,Anteiso-C15:0 CoA Anteisopentadecanoyl-CoA in the cytosol. 12-methyl-tetra-decanoyl-ACP[acyl-carrier-protein] transferase, encoded by 1042156.7.peg.366.
- acyl carrier protein + isobutyryl-CoA(4-) <-> 2-methylpropionyl-ACP,isobutyryl-ACP + CoA in the cytosol. 2-methylpropionyl-CoA[acyl-carrier-protein] transferase, encoded by 1042156.7.peg.366.
- 14-methyl-pentadecanoyl-ACP + CoA <-> acyl carrier protein + fa6coa,Iso-C16:0 CoA Isohexadecanoyl-CoA in the cytosol. 14-methyl-pentadecanoyl-ACP[acyl-carrier-protein] transferase, encoded by 1042156.7.peg.366.
- 15-methyl-hexa-decanoyl-ACP + CoA <-> acyl carrier protein + fa11coa, Iso-C17:0 CoA Isoheptadecanoyl-CoA in the cytosol. 15-methyl-hexa-decanoyl-ACP[acyl-carrier-protein] transferase, encoded by 1042156.7.peg.366.
- 13-methyl-tetra-decanoyl-ACP + CoA <-> acyl carrier protein + fa3coa,Iso-C15:0 CoA Isopentadecanoyl-CoA in the cytosol. 13-methyl-tetra-decanoyl-ACP[acyl-carrier-protein] transferase, encoded by 1042156.7.peg.366.
- 12-methyl-tridecanoyl-ACP + CoA <-> acyl carrier protein + fa1coa,Iso-C14:0 CoA Isotetradecanoyl-CoA in the cytosol. 12-methyl-tridecanoyl-ACP[acyl-carrier-protein] transferase, encoded by 1042156.7.peg.366.
- acyl carrier protein + Isovaleryl-CoA <-> 3-methylbutanoyl-ACP,isovaleryl-ACP + CoA in the cytosol. 3-methylbutanoyl-CoA[acyl-carrier-protein] transferase, encoded by 1042156.7.peg.366.
- CoA + Palmitoyl-ACP (n-C16:0ACP) <-> acyl carrier protein + Palmitoyl-CoA (n-C16:0CoA) in the cytosol. hexadecanoyl-ACP[acyl-carrier-protein] transferase, encoded by 1042156.7.peg.366.
- CoA + Octadecanoyl-ACP (n-C18:0ACP) <-> acyl carrier protein + Stearoyl-CoA (n-C18:0CoA) in the cytosol. stearyl-ACP[acyl-carrier-protein] transferase, encoded by 1042156.7.peg.366.
- CoA + Myristoyl-ACP (n-C14:0ACP) <-> acyl carrier protein + Tetradecanoyl-CoA (n-C14:0CoA) in the cytosol. tetradecanoyl-ACP[acyl-carrier-protein] transferase, encoded by 1042156.7.peg.366.
- 1-tetradecanoyl-sn-glycerol 3-phosphate + Tetradecanoyl-CoA (n-C14:0CoA) -> CoA + 1,2-ditetradecanoyl-sn-glycerol 3-phosphate in the cytosol. myristoyl-1-acylglycerol-3-phosphate O-acyltransferase, encoded by 1042156.7.peg.935.
- CTP + H+ + 1,2-ditetradecanoyl-sn-glycerol 3-phosphate -> CDP-1,2-ditetradecanoylglycerol + Diphosphate in the cytosol. CDP-diacylglycerol synthetase (n-C14:0) (EC 2.7.7.41), encoded by 1042156.7.peg.2476.
- CDP-1,2-ditetradecanoylglycerol + Glycerol 3-phosphate -> CMP + H+ + Phosphatidylglycerophosphate (ditetradecanoyl, n-C14:0) in the cytosol. Phosphatidylglycerol synthase (n-C14:0), encoded by 1042156.7.peg.2415.
- H2O + Phosphatidylglycerophosphate (ditetradecanoyl, n-C14:0) -> Phosphatidylglycerol (ditetradecanoyl, n-C14:0) + phosphate in the cytosol. phosphatidylglycerol phosphate phosphatase (n-C14:0), encoded by 1042156.7.peg.941.
- 2 Phosphatidylglycerol (ditetradecanoyl, n-C14:0) <-> cardiolipin (tetratetradecanoyl, n-C14:0) + Glycerol in the cytosol. myristoyl-cardiolipin synthase, encoded by 1042156.7.peg.2093.
- 2 Phosphatidylglycerol (dihexadecanoyl, n-C16:0) <-> cardiolipin (tetrahexadecanoyl, n-C16:0) + Glycerol in the cytosol. palmitoyl-cardiolipin synthase, encoded by 1042156.7.peg.2093.
- 2 Phosphatidylglycerol (dioctadecanoyl, n-C18:0) <-> cardiolipin (tetraoctadecanoyl, n-C18:0) + Glycerol in the cytosol. stearoyl-cardiolipin synthase, encoded by 1042156.7.peg.2093.
- 2 Phosphatidylglycerol (12-methyl-tetradecanoyl, anteiso-C15) <-> cardiolipin (12-methyl-tetradecanoyl, anteiso-C15) + Glycerol in the cytosol. anteisopentadecanoyl-cardiolipin synthase, encoded by 1042156.7.peg.2093.
- 2 Phosphatidylglycerol (14-methyl-hexadecanoyl, anteiso-C17) <-> cardiolipin (14-methyl-hexadecanoyl, anteiso-C17) + Glycerol in the cytosol. anteisoheptadecanoyl-cardiolipin synthase, encoded by 1042156.7.peg.2093.
- 2 Phosphatidylglycerol (12-methyltridecanoyl, iso-C14) <-> cardiolipin (12-methyl-tridecanoyl, iso-C14) + Glycerol in the cytosol. isotetradecanoyl-cardiolipin synthase, encoded by 1042156.7.peg.2093.
- 2 Phosphatidylglycerol (13-methyltetradecanoyl, iso-C15) <-> cardiolipin (13-methyl-tetradecanoyl, iso-C15) + Glycerol in the cytosol. isopentadecanoyl-cardiolipin synthase, encoded by 1042156.7.peg.2093.
- 2 Phosphatidylglycerol (14-methylpentadecanoyl, iso-C16) <-> cardiolipin (14-methyl-pentadecanoyl, iso-C16) + Glycerol in the cytosol. isohexadecanoyl-cardiolipin synthase, encoded by 1042156.7.peg.2093.
- 2 Phosphatidylglycerol (15-methyl-hexadecanoyl, iso-C17) <-> cardiolipin (15-methyl-hexadecanoyl, iso-C17) + Glycerol in the cytosol. isoheptadecanoyl-cardiolipin synthase, encoded by 1042156.7.peg.2093.
- ATP + Glycerol -> ADP + Glycerol 3-phosphate + H+ in the cytosol. Glycerol Kinase (EC 2.7.1.30), encoded by 1042156.7.peg.774.
- Dodecanoyl-ACP (n-C12:0ACP) + Glycerol 3-phosphate -> 1-acyl-sn-glycerol 3-phosphate(2-) + acyl carrier protein in the cytosol. glycerol-3-phosphate acyltransferase (C12:0) (EC 2.3.1.15), encoded by 1042156.7.peg.2227 and 1042156.7.peg.2199.
- 1-acyl-sn-glycerol 3-phosphate(2-) + Dodecanoyl-ACP (n-C12:0ACP) -> acyl carrier protein + 1,2-didodecanoyl-sn-glycerol 3-phosphate in the cytosol. 1-tetradecanoyl-sn-glycerol 3-phosphate O-acyltransferase (n-C12:0) (EC 2.3.1.51), encoded by 1042156.7.peg.935.
- CTP + H+ + 1,2-didodecanoyl-sn-glycerol 3-phosphate -> CDP-1,2-didodecanoylglycerol + Diphosphate in the cytosol. CDP-diacylglycerol synthetase (n-C12:0) (EC 2.7.7.41), encoded by 1042156.7.peg.2476.
- CDP-1,2-didodecanoylglycerol + Glycerol 3-phosphate -> CMP + H+ + Phosphatidylglycerophosphate (didodecanoyl, n-C12:0) in the cytosol. Phosphatidylglycerol synthase (n-C12:0) (EC 2.7.8.5), encoded by 1042156.7.peg.2415.
- H2O + Phosphatidylglycerophosphate (didodecanoyl, n-C12:0) -> Phosphatidylglycerol (didodecanoyl, n-C12:0) + phosphate in the cytosol. phosphatidylglycerol phosphate phosphatase (n-C14:0) (EC 3.1.3.27), encoded by 1042156.7.peg.941.
- 1-acyl-sn-glycerol 3-phosphate(2-) + H2O -> laurate + Glycerol 3-phosphate + H+ in the cytosol. Lysophospholipase L1 (2-acylglycerophosphotidate, n-C12:0), encoded by 1042156.7.peg.1096.
- Glycerol 3-phosphate + Myristoyl-ACP (n-C14:0ACP) -> 1-tetradecanoyl-sn-glycerol 3-phosphate + acyl carrier protein in the cytosol. glycerol-3-phosphate acyltransferase (C14:0) (EC 2.3.1.15), encoded by 1042156.7.peg.2227 and 1042156.7.peg.2199.
- 1-tetradecanoyl-sn-glycerol 3-phosphate + Myristoyl-ACP (n-C14:0ACP) -> acyl carrier protein + 1,2-ditetradecanoyl-sn-glycerol 3-phosphate in the cytosol. 1-tetradecanoyl-sn-glycerol 3-phosphate O-acyltransferase (n-C14:0) (EC 2.3.1.51), encoded by 1042156.7.peg.935.
- 1-tetradecanoyl-sn-glycerol 3-phosphate + H2O -> Glycerol 3-phosphate + H+ + tetradecanoate (n-C14:0) in the cytosol. Lysophospholipase L1 (2-acylglycerophosphotidate, n-C14:0), encoded by 1042156.7.peg.1096.
- Glycerol 3-phosphate + cis-tetradec-7-enoyl-[acyl-carrier protein] (n-C14:1) -> 1-tetradec-7-enoyl-sn-glycerol 3-phosphate + acyl carrier protein in the cytosol. glycerol-3-phosphate acyltransferase (C14:1) (EC 2.3.1.15), encoded by 1042156.7.peg.2227 and 1042156.7.peg.2199.
- 1-tetradec-7-enoyl-sn-glycerol 3-phosphate + cis-tetradec-7-enoyl-[acyl-carrier protein] (n-C14:1) -> acyl carrier protein + 1,2-ditetradec-7-enoyl-sn-glycerol 3-phosphate in the cytosol. 1-tetradec-7-enoyl-sn-glycerol 3-phosphate O-acyltransferase (n-C14:1) (EC 2.3.1.51), encoded by 1042156.7.peg.935.
- CTP + H+ + 1,2-ditetradec-7-enoyl-sn-glycerol 3-phosphate -> CDP-1,2-ditetradec-7-enoylglycerol + Diphosphate in the cytosol. CDP-diacylglycerol synthetase (n-C14:1) (EC 2.7.7.41), encoded by 1042156.7.peg.2476.
- CDP-1,2-ditetradec-7-enoylglycerol + Glycerol 3-phosphate -> CMP + H+ + Phosphatidylglycerophosphate (ditetradec-7-enoyl, n-C14:1) in the cytosol. Phosphatidylglycerol synthase (n-C14:1), encoded by 1042156.7.peg.2415.
- H2O + Phosphatidylglycerophosphate (ditetradec-7-enoyl, n-C14:1) -> Phosphatidylglycerol (ditetradec-7-enoyl, n-C14:1) + phosphate in the cytosol. phosphatidylglycerol phosphate phosphatase (n-C14:1), encoded by 1042156.7.peg.941.
- 1-tetradec-7-enoyl-sn-glycerol 3-phosphate + H2O -> Glycerol 3-phosphate + H+ + tetradecenoate (n-C14:1) in the cytosol. Lysophospholipase L1 (2-acylglycerophosphotidate, n-C14:1), encoded by 1042156.7.peg.1096.
- Glycerol 3-phosphate + Palmitoyl-ACP (n-C16:0ACP) -> 1-hexadecanoyl-sn-glycerol 3-phosphate + acyl carrier protein in the cytosol. glycerol-3-phosphate acyltransferase (C16:0) (EC 2.3.1.15), encoded by 1042156.7.peg.2227 and 1042156.7.peg.2199.
- 1-hexadecanoyl-sn-glycerol 3-phosphate + Palmitoyl-CoA (n-C16:0CoA) -> CoA + 1,2-dihexadecanoyl-sn-glycerol 3-phosphate in the cytosol. palmitoyl-1-acylglycerol-3-phosphate O-acyltransferase, encoded by 1042156.7.peg.935.
- CTP + H+ + 1,2-dihexadecanoyl-sn-glycerol 3-phosphate -> CDP-1,2-dihexadecanoylglycerol + Diphosphate in the cytosol. CDP-diacylglycerol synthetase (n-C16:0) (EC 2.7.7.41), encoded by 1042156.7.peg.2476.
- CDP-1,2-dihexadecanoylglycerol + Glycerol 3-phosphate -> CMP + H+ + Phosphatidylglycerophosphate (dihexadecanoyl, n-C16:0) in the cytosol. Phosphatidylglycerol synthase (n-C16:0) (EC 2.7.8.5), encoded by 1042156.7.peg.2415.
- H2O + Phosphatidylglycerophosphate (dihexadecanoyl, n-C16:0) -> Phosphatidylglycerol (dihexadecanoyl, n-C16:0) + phosphate in the cytosol. phosphatidylglycerol phosphate phosphatase (n-C16:0) (EC 3.1.3.27), encoded by 1042156.7.peg.941.
- 1-hexadecanoyl-sn-glycerol 3-phosphate + Palmitoyl-ACP (n-C16:0ACP) -> acyl carrier protein + 1,2-dihexadecanoyl-sn-glycerol 3-phosphate in the cytosol. 1-hexadecanoyl-sn-glycerol 3-phosphate O-acyltransferase (n-C16:0) (EC 2.3.1.51), encoded by 1042156.7.peg.935.
- 1-hexadecanoyl-sn-glycerol 3-phosphate + H2O -> Glycerol 3-phosphate + H+ + Hexadecanoate (n-C16:0) in the cytosol. Lysophospholipase L1 (2-acylglycerophosphotidate, n-C16:0), encoded by 1042156.7.peg.1096.
- Glycerol 3-phosphate + cis-hexadec-9-enoyl-[acyl-carrier protein] (n-C16:1) -> 1-hexadec-9-enoyl-sn-glycerol 3-phosphate + acyl carrier protein in the cytosol. glycerol-3-phosphate acyltransferase (C16:1) (EC 2.3.1.15), encoded by 1042156.7.peg.2227 and 1042156.7.peg.2199.
- 1-hexadec-9-enoyl-sn-glycerol 3-phosphate + cis-hexadec-9-enoyl-[acyl-carrier protein] (n-C16:1) -> acyl carrier protein + 1,2-dihexadec-9-enoyl-sn-glycerol 3-phosphate in the cytosol. 1-hexadec-7-enoyl-sn-glycerol 3-phosphate O-acyltransferase (n-C16:1) (EC 2.3.1.51), encoded by 1042156.7.peg.935.
- CTP + H+ + 1,2-dihexadec-9-enoyl-sn-glycerol 3-phosphate -> CDP-1,2-dihexadec-9-enoylglycerol + Diphosphate in the cytosol. CDP-diacylglycerol synthetase (n-C16:1) (EC 2.7.7.41), encoded by 1042156.7.peg.2476.
- CDP-1,2-dihexadec-9-enoylglycerol + Glycerol 3-phosphate -> CMP + H+ + Phosphatidylglycerophosphate (dihexadec-9-enoyl, n-C16:1) in the cytosol. Phosphatidylglycerol synthase (n-C16:1) (EC 2.7.8.5), encoded by 1042156.7.peg.2415.
- H2O + Phosphatidylglycerophosphate (dihexadec-9-enoyl, n-C16:1) -> Phosphatidylglycerol (dihexadec-9-enoyl, n-C16:1) + phosphate in the cytosol. phosphatidylglycerol phosphate phosphatase (n-C16:1) (EC 3.1.3.27), encoded by 1042156.7.peg.941.
- 1-hexadec-9-enoyl-sn-glycerol 3-phosphate + H2O -> Glycerol 3-phosphate + H+ + Hexadecenoate (n-C16:1) in the cytosol. Lysophospholipase L1 (2-acylglycerophosphotidate, n-C16:1), encoded by 1042156.7.peg.1096.
- Glycerol 3-phosphate + Octadecanoyl-ACP (n-C18:0ACP) -> 1-octadecanoyl-sn-glycerol 3-phosphate + acyl carrier protein in the cytosol. glycerol-3-phosphate acyltransferase (C18:0) (EC 2.3.1.15), encoded by 1042156.7.peg.2227 and 1042156.7.peg.2199.
- 1-octadecanoyl-sn-glycerol 3-phosphate + Stearoyl-CoA (n-C18:0CoA) -> CoA + 1,2-dioctadecanoyl-sn-glycerol 3-phosphate in the cytosol. stearoyl-1-acylglycerol-3-phosphate O-acyltransferase, encoded by 1042156.7.peg.935.
- CTP + H+ + 1,2-dioctadecanoyl-sn-glycerol 3-phosphate -> CDP-1,2-dioctadecanoylglycerol + Diphosphate in the cytosol. CDP-diacylglycerol synthetase (n-C18:0) (EC 2.7.7.41), encoded by 1042156.7.peg.2476.
- CDP-1,2-dioctadecanoylglycerol + Glycerol 3-phosphate -> CMP + H+ + Phosphatidylglycerophosphate (dioctadecanoyl, n-C18:0) in the cytosol. Phosphatidylglycerol synthase (n-C18:0) (EC 2.7.8.5), encoded by 1042156.7.peg.2415.
- H2O + Phosphatidylglycerophosphate (dioctadecanoyl, n-C18:0) -> Phosphatidylglycerol (dioctadecanoyl, n-C18:0) + phosphate in the cytosol. phosphatidylglycerol phosphate phosphatase (n-C18:0) (EC 3.1.3.27), encoded by 1042156.7.peg.941.
- CDP-1,2-dioctadecanoylglycerol + L-serine -> CMP + H+ + phosphatidylserine (dioctadecanoyl, n-C18:0) in the cytosol. Phosphatidylserine syntase (n-C18:0) (EC 2.7.8.8), no gene assigned.
- H+ + phosphatidylserine (dioctadecanoyl, n-C18:0) -> CO2 + phosphatidylethanolamine (dioctadecanoyl, n-C18:0) in the cytosol. Phosphatidylserine decarboxylase (n-C18:0) (EC 4.1.1.65), no gene assigned.
- 1-octadecanoyl-sn-glycerol 3-phosphate + Octadecanoyl-ACP (n-C18:0ACP) -> acyl carrier protein + 1,2-dioctadecanoyl-sn-glycerol 3-phosphate in the cytosol. 1-octadecanoyl-sn-glycerol 3-phosphate O-acyltransferase (n-C18:0) (EC 2.3.1.51), encoded by 1042156.7.peg.935.
- 1-octadecanoyl-sn-glycerol 3-phosphate + H2O -> Glycerol 3-phosphate + H+ + octadecanoate (n-C18:0) in the cytosol. Lysophospholipase L1 (2-acylglycerophosphotidate, n-C18:0), encoded by 1042156.7.peg.1096.
- Glycerol 3-phosphate + cis-octadec-11-enoyl-[acyl-carrier protein] (n-C18:1) -> 1-octadec-11-enoyl-sn-glycerol 3-phosphate + acyl carrier protein in the cytosol. glycerol-3-phosphate acyltransferase (C18:1) (EC 2.3.1.15), encoded by 1042156.7.peg.2227 and 1042156.7.peg.2199.
- 1-octadec-11-enoyl-sn-glycerol 3-phosphate + cis-octadec-11-enoyl-[acyl-carrier protein] (n-C18:1) -> acyl carrier protein + 1,2-dioctadec-11-enoyl-sn-glycerol 3-phosphate in the cytosol. 1-octadec-7-enoyl-sn-glycerol 3-phosphate O-acyltransferase (n-C18:1) (EC 2.3.1.51), encoded by 1042156.7.peg.935.
- CTP + H+ + 1,2-dioctadec-11-enoyl-sn-glycerol 3-phosphate -> CDP-1,2-dioctadec-11-enoylglycerol + Diphosphate in the cytosol. CDP-diacylglycerol synthetase (n-C18:1) (EC 2.7.7.41), encoded by 1042156.7.peg.2476.
- CDP-1,2-dioctadec-11-enoylglycerol + Glycerol 3-phosphate -> CMP + H+ + Phosphatidylglycerophosphate (dioctadec-11-enoyl, n-C18:1) in the cytosol. Phosphatidylglycerol synthase (n-C18:1) (EC 2.7.8.5), encoded by 1042156.7.peg.2415.
- H2O + Phosphatidylglycerophosphate (dioctadec-11-enoyl, n-C18:1) -> Phosphatidylglycerol (dioctadec-11-enoyl, n-C18:1) + phosphate in the cytosol. phosphatidylglycerol phosphate phosphatase (n-C18:1) (EC 3.1.3.27), encoded by 1042156.7.peg.941.
- 1-octadec-11-enoyl-sn-glycerol 3-phosphate + H2O -> Glycerol 3-phosphate + H+ + octadecenoate (n-C18:1) in the cytosol. Lysophospholipase L1 (2-acylglycerophosphotidate, n-C18:1), encoded by 1042156.7.peg.1096.
- fa4coa,Anteiso-C15:0 CoA Anteisopentadecanoyl-CoA + Glycerol 3-phosphate + H+ -> 1-anteisopentadecanoyl-sn-glycerol 3-phosphate (12-methyl-tetradecanoyl, anteiso-C15) + CoA in the cytosol. anteisopentadecanoyl-glycerol-3-phosphate O-acyltransferase, encoded by 1042156.7.peg.2227 and 1042156.7.peg.2199.
- 1-anteisopentadecanoyl-sn-glycerol 3-phosphate (12-methyl-tetradecanoyl, anteiso-C15) + fa4coa,Anteiso-C15:0 CoA Anteisopentadecanoyl-CoA -> CoA + H+ + 1,2-dianteisopentadecanoyl-sn-glycerol 3-phosphate (12-methyl-tetradecanoyl, anteiso-C15) in the cytosol. anteisopentadecanoyl-1-acylglycerol-3-phosphate O-acyltransferase, encoded by 1042156.7.peg.935.
- CTP + H+ + 1,2-dianteisopentadecanoyl-sn-glycerol 3-phosphate (12-methyl-tetradecanoyl, anteiso-C15) -> CDP-1,2-dianteisopentadecanoylglycerol (12-methyl-tetradecanoyl, anteiso-C15) + Diphosphate in the cytosol. anteisopentadecanoyl-phosphatidate cytidylyltransferase, encoded by 1042156.7.peg.2476.
- CDP-1,2-dianteisopentadecanoylglycerol (12-methyl-tetradecanoyl, anteiso-C15) + Glycerol 3-phosphate -> CMP + H+ + Phosphatidylglycerophosphate (12-methyl-tetradecanoyl, anteiso-C15) in the cytosol. anteisopentadecanoyl-CDPdiacylglycerolsn-glycerol-3-phosphate 3-phosphatidyltransferase, encoded by 1042156.7.peg.2415.
- H2O + Phosphatidylglycerophosphate (12-methyl-tetradecanoyl, anteiso-C15) -> Phosphatidylglycerol (12-methyl-tetradecanoyl, anteiso-C15) + phosphate in the cytosol. anteisopentadecanoyl-Phosphatidylglycerophosphate phosphohydrolase, encoded by 1042156.7.peg.941.
- fa12coa,Anteiso-C17:0 CoA Anteisoheptadecanoyl-CoA + Glycerol 3-phosphate -> 1-anteisoheptadecanoyl-sn-glycerol 3-phosphate (14-methyl-hexadecanoyl, anteiso-C17) + CoA in the cytosol. anteisoheptadecanoyl-glycerol-3-phosphate O-acyltransferase, encoded by 1042156.7.peg.2227 and 1042156.7.peg.2199.
- 1-anteisoheptadecanoyl-sn-glycerol 3-phosphate (14-methyl-hexadecanoyl, anteiso-C17) + fa12coa,Anteiso-C17:0 CoA Anteisoheptadecanoyl-CoA -> CoA + 1,2-dianteisoheptadecanoyl-sn-glycerol 3-phosphate (14-methyl-hexadecanoyl, anteiso-C17) in the cytosol. anteisoheptadecanoyl-1-acylglycerol-3-phosphate O-acyltransferase, encoded by 1042156.7.peg.935.
- CTP + H+ + 1,2-dianteisoheptadecanoyl-sn-glycerol 3-phosphate (14-methyl-hexadecanoyl, anteiso-C17) -> CDP-1,2-dianteisoheptadecanoylglycerol (14-methyl-hexadecanoyl, anteiso-C17) + Diphosphate in the cytosol. anteisoheptadecanoyl-phosphatidate cytidylyltransferase, encoded by 1042156.7.peg.2476.
- CDP-1,2-dianteisoheptadecanoylglycerol (14-methyl-hexadecanoyl, anteiso-C17) + Glycerol 3-phosphate -> CMP + H+ + Phosphatidylglycerophosphate (14-methyl-hexadecanoyl, anteiso-C17) in the cytosol. anteisoheptadecanoyl-CDPdiacylglycerolsn-glycerol-3-phosphate 3-phosphatidyltransferase, encoded by 1042156.7.peg.2415.
- H2O + Phosphatidylglycerophosphate (14-methyl-hexadecanoyl, anteiso-C17) -> Phosphatidylglycerol (14-methyl-hexadecanoyl, anteiso-C17) + phosphate in the cytosol. anteisoheptadecanoyl-Phosphatidylglycerophosphate phosphohydrolase, encoded by 1042156.7.peg.941.
- CDP-1,2-dianteisoheptadecanoylglycerol (14-methyl-hexadecanoyl, anteiso-C17) + L-serine -> CMP + H+ + Phosphatidylserine (14-methyl-hexadecanoyl, anteiso-C17) in the cytosol. anteisoheptadecanoyl-CDPdiacylglycerol-serine O-phosphatidyltransferase, no gene assigned.
- H+ + Phosphatidylserine (14-methyl-hexadecanoyl, anteiso-C17) -> CO2 + Phosphatidylethanolamine (14-methyl-hexadecanoyl, anteiso-C17) in the cytosol. anteisoheptadecanoyl-phosphatidylserine decarboxylase, no gene assigned.
- H2O + 1,2-dianteisoheptadecanoyl-sn-glycerol 3-phosphate (14-methyl-hexadecanoyl, anteiso-C17) -> 1,2-Dianteisoheptadecanoyl-sn-glycerol + phosphate in the cytosol. anteisoheptadecanoyl-phosphatidic acid phosphatase, no gene assigned.
- 1,2-Dianteisoheptadecanoyl-sn-glycerol + UDPglucose <-> H+ + Monoglucosyl-1,2 dianteisoheptadecanoylglycerol + UDP in the cytosol. anteisoheptadecanoyl-UDP-glucosyltransferase (monoglucosyl), no gene assigned.
- Monoglucosyl-1,2 dianteisoheptadecanoylglycerol + UDPglucose <-> Diglucosyl-1,2 dianteisoheptadecanoylglycerol + H+ + UDP in the cytosol. anteisoheptadecanoyl-UDP-glucosyltransferase (diglucosyl), no gene assigned.
- Glycerol 3-phosphate + H+ + fa1coa,Iso-C14:0 CoA Isotetradecanoyl-CoA -> 1-isotetradecanoyl-sn-glycerol 3-phosphate (12-methyl-tridecanoyl, iso-C14) + CoA in the cytosol. isotetradecanoyl-glycerol-3-phosphate O-acyltransferase, encoded by 1042156.7.peg.2227 and 1042156.7.peg.2199.
- 1-isotetradecanoyl-sn-glycerol 3-phosphate (12-methyl-tridecanoyl, iso-C14) + fa1coa,Iso-C14:0 CoA Isotetradecanoyl-CoA -> CoA + H+ + 1,2-diisotetradecanoyl-sn-glycerol 3-phosphate (12-methyl-tridecanoyl, iso-C14) in the cytosol. isotetradecanoyl-1-acylglycerol-3-phosphate O-acyltransferase, encoded by 1042156.7.peg.935.
- CTP + H+ + 1,2-diisotetradecanoyl-sn-glycerol 3-phosphate (12-methyl-tridecanoyl, iso-C14) -> CDP-1,2-diisotetradecanoylglycerol (12-methyl-tridecanoyl, iso-C14) + Diphosphate in the cytosol. isotetradecanoyl-phosphatidate cytidylyltransferase, encoded by 1042156.7.peg.2476.
- CDP-1,2-diisotetradecanoylglycerol (12-methyl-tridecanoyl, iso-C14) + Glycerol 3-phosphate -> CMP + H+ + Phosphatidylglycerophosphate (12-methyltridecanoyl, iso-C14) in the cytosol. isotetradecanoyl-CDPdiacylglycerolsn-glycerol-3-phosphate 3-phosphatidyltransferase, encoded by 1042156.7.peg.2415.
- H2O + Phosphatidylglycerophosphate (12-methyltridecanoyl, iso-C14) -> Phosphatidylglycerol (12-methyltridecanoyl, iso-C14) + phosphate in the cytosol. isotetradecanoyl-Phosphatidylglycerophosphate phosphohydrolase, encoded by 1042156.7.peg.941.
- Glycerol 3-phosphate + H+ + fa3coa,Iso-C15:0 CoA Isopentadecanoyl-CoA -> 1-isopentadecanoyl-sn-glycerol 3-phosphate (13-methyl-tetradecanoyl, iso-C15) + CoA in the cytosol. isopentadecanoyl-glycerol-3-phosphate O-acyltransferase, encoded by 1042156.7.peg.2227 and 1042156.7.peg.2199.
- 1-isopentadecanoyl-sn-glycerol 3-phosphate (13-methyl-tetradecanoyl, iso-C15) + fa3coa,Iso-C15:0 CoA Isopentadecanoyl-CoA -> CoA + H+ + 1,2-diisopentadecanoyl-sn-glycerol 3-phosphate (13-methyl-tetradecanoyl, iso-C15) in the cytosol. isopentadecanoyl-1-acylglycerol-3-phosphate O-acyltransferase, encoded by 1042156.7.peg.935.
- CTP + H+ + 1,2-diisopentadecanoyl-sn-glycerol 3-phosphate (13-methyl-tetradecanoyl, iso-C15) -> CDP-1,2-diisopentadecanoylglycerol (13-methyl-tetradecanoyl, iso-C15) + Diphosphate in the cytosol. isopentadecanoyl-phosphatidate cytidylyltransferase, encoded by 1042156.7.peg.2476.
- CDP-1,2-diisopentadecanoylglycerol (13-methyl-tetradecanoyl, iso-C15) + Glycerol 3-phosphate -> CMP + H+ + Phosphatidylglycerophosphate (13-methyltetradecanoyl, iso-C15) in the cytosol. isopentadecanoyl-CDPdiacylglycerolsn-glycerol-3-phosphate 3-phosphatidyltransferase, encoded by 1042156.7.peg.2415.
- H2O + Phosphatidylglycerophosphate (13-methyltetradecanoyl, iso-C15) -> Phosphatidylglycerol (13-methyltetradecanoyl, iso-C15) + phosphate in the cytosol. isopentadecanoyl-Phosphatidylglycerophosphate phosphohydrolase, encoded by 1042156.7.peg.941.
- Glycerol 3-phosphate + H+ + fa6coa,Iso-C16:0 CoA Isohexadecanoyl-CoA -> 1-isohexadecanoyl-sn-glycerol 3-phosphate (14-methyl-pentadecanoyl, iso-C16) + CoA in the cytosol. isohexadecanoyl-glycerol-3-phosphate O-acyltransferase, encoded by 1042156.7.peg.2227 and 1042156.7.peg.2199.
- 1-isohexadecanoyl-sn-glycerol 3-phosphate (14-methyl-pentadecanoyl, iso-C16) + fa6coa,Iso-C16:0 CoA Isohexadecanoyl-CoA -> CoA + H+ + 1,2-diisohexadecanoyl-sn-glycerol 3-phosphate (14-methyl-pentadecanoyl, iso-C16) in the cytosol. isohexadecanoyl-1-acylglycerol-3-phosphate O-acyltransferase, encoded by 1042156.7.peg.935.
- CTP + H+ + 1,2-diisohexadecanoyl-sn-glycerol 3-phosphate (14-methyl-pentadecanoyl, iso-C16) -> CDP-1,2-diisohexadecanoylglycerol (14-methyl-pentadecanoyl, iso-C16) + Diphosphate in the cytosol. isohexadecanoyl-phosphatidate cytidylyltransferase, encoded by 1042156.7.peg.2476.
- CDP-1,2-diisohexadecanoylglycerol (14-methyl-pentadecanoyl, iso-C16) + Glycerol 3-phosphate -> CMP + H+ + Phosphatidylglycerophosphate (14-methylpentadecanoyl, iso-C16) in the cytosol. isohexadecanoyl-CDPdiacylglycerolsn-glycerol-3-phosphate 3-phosphatidyltransferase, encoded by 1042156.7.peg.2415.
- H2O + Phosphatidylglycerophosphate (14-methylpentadecanoyl, iso-C16) -> Phosphatidylglycerol (14-methylpentadecanoyl, iso-C16) + phosphate in the cytosol. isohexadecanoyl-Phosphatidylglycerophosphate phosphohydrolase, encoded by 1042156.7.peg.941.
- Glycerol 3-phosphate + fa11coa, Iso-C17:0 CoA Isoheptadecanoyl-CoA -> 1-isoheptadecanoyl-sn-glycerol 3-phosphate (15-methyl-hexadecanoyl, iso-C17) + CoA in the cytosol. isoheptadecanoyl-glycerol-3-phosphate O-acyltransferase, encoded by 1042156.7.peg.2227 and 1042156.7.peg.2199.
- 1-isoheptadecanoyl-sn-glycerol 3-phosphate (15-methyl-hexadecanoyl, iso-C17) + fa11coa, Iso-C17:0 CoA Isoheptadecanoyl-CoA -> CoA + 1,2-diisoheptadecanoyl-sn-glycerol 3-phosphate (15-methyl-hexadecanoyl, iso-C17) in the cytosol. isoheptadecanoyl-1-acylglycerol-3-phosphate O-acyltransferase, encoded by 1042156.7.peg.935.
- CTP + H+ + 1,2-diisoheptadecanoyl-sn-glycerol 3-phosphate (15-methyl-hexadecanoyl, iso-C17) -> CDP-1,2-diisoheptadecanoylglycerol (15-methyl-hexadecanoyl, iso-C17) + Diphosphate in the cytosol. isoheptadecanoyl-phosphatidate cytidylyltransferase, encoded by 1042156.7.peg.2476.
- CDP-1,2-diisoheptadecanoylglycerol (15-methyl-hexadecanoyl, iso-C17) + Glycerol 3-phosphate -> CMP + H+ + Phosphatidylglycerophosphate (15-methyl-hexadecanoyl, iso-C17) in the cytosol. isoheptadecanoyl-CDPdiacylglycerolsn-glycerol-3-phosphate 3-phosphatidyltransferase, encoded by 1042156.7.peg.2415.
- H2O + Phosphatidylglycerophosphate (15-methyl-hexadecanoyl, iso-C17) -> Phosphatidylglycerol (15-methyl-hexadecanoyl, iso-C17) + phosphate in the cytosol. isoheptadecanoyl-Phosphatidylglycerophosphate phosphohydrolase, encoded by 1042156.7.peg.941.
- CDP-1,2-diisoheptadecanoylglycerol (15-methyl-hexadecanoyl, iso-C17) + L-serine -> CMP + H+ + Phosphatidylserine (15-methyl-hexadecanoyl, iso-C17) in the cytosol. isoheptadecanoyl-CDPdiacylglycerol-serine O-phosphatidyltransferase, no gene assigned.
- H+ + Phosphatidylserine (15-methyl-hexadecanoyl, iso-C17) -> CO2 + Phosphatidylethanolamine (15-methyl-hexadecanoyl, iso-C17) in the cytosol. isoheptadecanoyl-phosphatidylserine decarboxylase, no gene assigned.
- H2O + 1,2-diisoheptadecanoyl-sn-glycerol 3-phosphate (15-methyl-hexadecanoyl, iso-C17) -> 1,2-Diisoheptadecanoyl-sn-glycerol + phosphate in the cytosol. isoheptadecanoyl-phosphatidic acid phosphatase, no gene assigned.
- CTP + Glycerol 3-phosphate + H+ -> CDPglycerol + Diphosphate in the cytosol. glycerol-3-phosphate cytidylyltransferase (EC 2.7.7.39), encoded by 1042156.7.peg.126.
- Glycerol 3-phosphate + NAD+ <-> Dihydroxyacetone phosphate + H+ + NADH in the cytosol. Glycerol-3-Phosphate Dehydrogenase (NAD) (EC 1.1.1.8, 1.1.1.94), encoded by 1042156.7.peg.2228.
- Glycerol 3-phosphate + NADP+ <-> Dihydroxyacetone phosphate + H+ + NADPH in the cytosol. glycerol-3-phosphate dehydrogenase (NADP) (EC 1.1.1.94), encoded by 1042156.7.peg.2228.
- sn-Glycero-3-phosphocholine + H2O -> Choline + Glycerol 3-phosphate + H+ in the cytosol. Glycerophosphodiester Phosphodiesterase (Glycerophosphocholine) (EC 3.1.4.2, 3.1.4.46), encoded by 1042156.7.peg.645 or 1042156.7.peg.2241.
- 1-Acyl-sn-glycero-3-phosphoethanolamine (n-C12:0) + H2O -> laurate + sn-Glycero-3-phosphoethanolamine + H+ in the cytosol. Lysophospholipase L1 (2-acylglycerophosphoethanolamine, n-C12:0), encoded by 1042156.7.peg.1096.
- sn-Glycero-3-phosphoethanolamine + H2O -> Ethanolamine + Glycerol 3-phosphate + H+ in the cytosol. Glycerophosphodiester phosphodiesterase (Glycerophosphoethanolamine) (EC 3.1.4.2, 3.1.4.46), encoded by 1042156.7.peg.645 or 1042156.7.peg.2241.
- 1-Acyl-sn-glycero-3-phosphoethanolamine (n-C14:0) + H2O -> sn-Glycero-3-phosphoethanolamine + H+ + tetradecanoate (n-C14:0) in the cytosol. Lysophospholipase L1 (2-acylglycerophosphoethanolamine, n-C14:0), encoded by 1042156.7.peg.1096.
- 1-Acyl-sn-glycero-3-phosphoethanolamine (n-C14:1) + H2O -> sn-Glycero-3-phosphoethanolamine + H+ + tetradecenoate (n-C14:1) in the cytosol. Lysophospholipase L1 (2-acylglycerophosphoethanolamine, n-C14:1), encoded by 1042156.7.peg.1096.
- 1-Acyl-sn-glycero-3-phosphoethanolamine (n-C16:0) + H2O -> sn-Glycero-3-phosphoethanolamine + H+ + Hexadecanoate (n-C16:0) in the cytosol. Lysophospholipase L1 (2-acylglycerophosphoethanolamine, n-C16:0), encoded by 1042156.7.peg.1096.
- 1-Acyl-sn-glycero-3-phosphoethanolamine (n-C16:1) + H2O -> sn-Glycero-3-phosphoethanolamine + H+ + Hexadecenoate (n-C16:1) in the cytosol. Lysophospholipase L1 (2-acylglycerophosphoethanolamine, n-C16:1), encoded by 1042156.7.peg.1096.
- 1-Acyl-sn-glycero-3-phosphoethanolamine (n-C18:0) + H2O -> sn-Glycero-3-phosphoethanolamine + H+ + octadecanoate (n-C18:0) in the cytosol. Lysophospholipase L1 (2-acylglycerophosphoethanolamine, n-C18:0), encoded by 1042156.7.peg.1096.
- 1-Acyl-sn-glycero-3-phosphoethanolamine (n-C18:1) + H2O -> sn-Glycero-3-phosphoethanolamine + H+ + octadecenoate (n-C18:1) in the cytosol. Lysophospholipase L1 (2-acylglycerophosphoethanolamine, n-C18:1), encoded by 1042156.7.peg.1096.
- 1-Acyl-sn-glycero-3-phosphoglycerol (n-C12:0) + H2O -> laurate + Glycerophosphoglycerol + H+ in the cytosol. Lysophospholipase L1 (2-acylglycerophosphoglycerol, n-C12:0), encoded by 1042156.7.peg.1096.
- Glycerophosphoglycerol + H2O -> Glycerol 3-phosphate + Glycerol + H+ in the cytosol. Glycerophosphodiester phosphodiesterase (Glycerophosphoglycerol) (EC 3.1.4.46), encoded by 1042156.7.peg.645 or 1042156.7.peg.2241.
- 1-Acyl-sn-glycero-3-phosphoglycerol (n-C14:0) + H2O -> Glycerophosphoglycerol + H+ + tetradecanoate (n-C14:0) in the cytosol. Lysophospholipase L1 (2-acylglycerophosphoglycerol, n-C14:0), encoded by 1042156.7.peg.1096.
- 1-Acyl-sn-glycero-3-phosphoglycerol (n-C14:1) + H2O -> Glycerophosphoglycerol + H+ + tetradecenoate (n-C14:1) in the cytosol. Lysophospholipase L1 (2-acylglycerophosphoglycerol, n-C14:1), encoded by 1042156.7.peg.1096.
- 1-Acyl-sn-glycero-3-phosphoglycerol (n-C16:0) + H2O -> Glycerophosphoglycerol + H+ + Hexadecanoate (n-C16:0) in the cytosol. Lysophospholipase L1 (2-acylglycerophosphoglycerol, n-C16:0), encoded by 1042156.7.peg.1096.
- 1-Acyl-sn-glycero-3-phosphoglycerol (n-C16:1) + H2O -> Glycerophosphoglycerol + H+ + Hexadecenoate (n-C16:1) in the cytosol. Lysophospholipase L1 (2-acylglycerophosphoglycerol, n-C16:1), encoded by 1042156.7.peg.1096.
- 1-Acyl-sn-glycero-3-phosphoglycerol (n-C18:0) + H2O -> Glycerophosphoglycerol + H+ + octadecanoate (n-C18:0) in the cytosol. Lysophospholipase L1 (2-acylglycerophosphoglycerol, n-C18:0), encoded by 1042156.7.peg.1096.
- 1-Acyl-sn-glycero-3-phosphoglycerol (n-C18:1) + H2O -> Glycerophosphoglycerol + H+ + octadecenoate (n-C18:1) in the cytosol. Lysophospholipase L1 (2-acylglycerophosphoglycerol, n-C18:1), encoded by 1042156.7.peg.1096.
- 2-dodecanoyl-sn-glycerol 3-phosphate + H2O -> laurate + Glycerol 3-phosphate + 2 H+ in the cytosol. Lysophospholipase L2 (2-acylglycerophosphotidate, n-C12:0) (EC 3.1.1.5), encoded by 1042156.7.peg.1096.
- 2-tetradecanoyl-sn-glycerol 3-phosphate + H2O -> Glycerol 3-phosphate + 2 H+ + tetradecanoate (n-C14:0) in the cytosol. Lysophospholipase L2 (2-acylglycerophosphotidate, n-C14:0) (EC 3.1.1.5), encoded by 1042156.7.peg.1096.
- 2-tetradec-7-enoyl-sn-glycerol 3-phosphate + H2O -> Glycerol 3-phosphate + 2 H+ + tetradecenoate (n-C14:1) in the cytosol. Lysophospholipase L2 (2-acylglycerophosphotidate, n-C14:1) (EC 3.1.1.5), encoded by 1042156.7.peg.1096.
- 2-hexadecanoyl-sn-glycerol 3-phosphate + H2O -> Glycerol 3-phosphate + 2 H+ + Hexadecanoate (n-C16:0) in the cytosol. Lysophospholipase L2 (2-acylglycerophosphotidate, n-C16:0) (EC 3.1.1.5), encoded by 1042156.7.peg.1096.
- 2-hexadec-9-enoyl-sn-glycerol 3-phosphate + H2O -> Glycerol 3-phosphate + 2 H+ + Hexadecenoate (n-C16:1) in the cytosol. Lysophospholipase L2 (2-acylglycerophosphotidate, n-C16:1), encoded by 1042156.7.peg.1096.
- 2-octadecanoyl-sn-glycerol 3-phosphate + H2O -> Glycerol 3-phosphate + 2 H+ + octadecanoate (n-C18:0) in the cytosol. Lysophospholipase L2 (2-acylglycerophosphotidate, n-C18:0) (EC 3.1.1.5), encoded by 1042156.7.peg.1096.
- 2-octadec-11-enoyl-sn-glycerol 3-phosphate + H2O -> Glycerol 3-phosphate + 2 H+ + octadecenoate (n-C18:1) in the cytosol. Lysophospholipase L2 (2-acylglycerophosphotidate, n-C18:1), encoded by 1042156.7.peg.1096.
- 2-Acyl-sn-glycero-3-phosphoethanolamine (n-C12:0) + H2O -> laurate + sn-Glycero-3-phosphoethanolamine + H+ in the cytosol. Lysophospholipase L2 (2-acylglycerophosphoethanolamine, n-C12:0), encoded by 1042156.7.peg.1096.
- 2-Acyl-sn-glycero-3-phosphoethanolamine (n-C14:0) + H2O -> sn-Glycero-3-phosphoethanolamine + H+ + tetradecanoate (n-C14:0) in the cytosol. Lysophospholipase L2 (2-acylglycerophosphoethanolamine, n-C14:0), encoded by 1042156.7.peg.1096.
- 2-Acyl-sn-glycero-3-phosphoethanolamine (n-C14:1) + H2O -> sn-Glycero-3-phosphoethanolamine + H+ + tetradecenoate (n-C14:1) in the cytosol. Lysophospholipase L2 (2-acylglycerophosphoethanolamine, n-C14:1), encoded by 1042156.7.peg.1096.
- 2-Acyl-sn-glycero-3-phosphoethanolamine (n-C16:0) + H2O -> sn-Glycero-3-phosphoethanolamine + H+ + Hexadecanoate (n-C16:0) in the cytosol. Lysophospholipase L2 (2-acylglycerophosphoethanolamine, n-C16:0) (EC 3.1.1.5), encoded by 1042156.7.peg.1096.
- 2-Acyl-sn-glycero-3-phosphoethanolamine (n-C16:1) + H2O -> sn-Glycero-3-phosphoethanolamine + H+ + Hexadecenoate (n-C16:1) in the cytosol. Lysophospholipase L2 (2-acylglycerophosphoethanolamine, n-C16:1), encoded by 1042156.7.peg.1096.
- 2-Acyl-sn-glycero-3-phosphoethanolamine (n-C18:0) + H2O -> sn-Glycero-3-phosphoethanolamine + H+ + octadecanoate (n-C18:0) in the cytosol. Lysophospholipase L2 (2-acylglycerophosphoethanolamine, n-C18:0) (EC 3.1.1.5), encoded by 1042156.7.peg.1096.
- 2-Acyl-sn-glycero-3-phosphoethanolamine (n-C18:1) + H2O -> sn-Glycero-3-phosphoethanolamine + H+ + octadecenoate (n-C18:1) in the cytosol. Lysophospholipase L2 (2-acylglycerophosphoethanolamine, n-C18:1), encoded by 1042156.7.peg.1096.
- 2-Acyl-sn-glycero-3-phosphoglycerol (n-C12:0) + H2O -> laurate + Glycerophosphoglycerol + H+ in the cytosol. Lysophospholipase L2 (2-acylglycerophosphoglycerol, n-C12:0), encoded by 1042156.7.peg.1096.
- 2-Acyl-sn-glycero-3-phosphoglycerol (n-C14:0) + H2O -> Glycerophosphoglycerol + H+ + tetradecanoate (n-C14:0) in the cytosol. Lysophospholipase L2 (2-acylglycerophosphoglycerol, n-C14:0), encoded by 1042156.7.peg.1096.
- 2-Acyl-sn-glycero-3-phosphoglycerol (n-C14:1) + H2O -> Glycerophosphoglycerol + H+ + tetradecenoate (n-C14:1) in the cytosol. Lysophospholipase L2 (2-acylglycerophosphoglycerol, n-C14:1), encoded by 1042156.7.peg.1096.
- 2-Acyl-sn-glycero-3-phosphoglycerol (n-C16:0) + H2O -> Glycerophosphoglycerol + H+ + Hexadecanoate (n-C16:0) in the cytosol. Lysophospholipase L2 (2-acylglycerophosphoglycerol, n-C16:0), encoded by 1042156.7.peg.1096.
- 2-Acyl-sn-glycero-3-phosphoglycerol (n-C16:1) + H2O -> Glycerophosphoglycerol + H+ + Hexadecenoate (n-C16:1) in the cytosol. Lysophospholipase L2 (2-acylglycerophosphoglycerol, n-C16:1), encoded by 1042156.7.peg.1096.
- 2-Acyl-sn-glycero-3-phosphoglycerol (n-C18:0) + H2O -> Glycerophosphoglycerol + H+ + octadecanoate (n-C18:0) in the cytosol. Lysophospholipase L2 (2-acylglycerophosphoglycerol, n-C18:0), encoded by 1042156.7.peg.1096.
- 2-Acyl-sn-glycero-3-phosphoglycerol (n-C18:1) + H2O -> Glycerophosphoglycerol + H+ + octadecenoate (n-C18:1) in the cytosol. Lysophospholipase L2 (2-acylglycerophosphoglycerol, n-C18:1), encoded by 1042156.7.peg.1096.

Subsystem: Glycerophospholipid metabolism